A KEGG organism pathway
Organism: Haemophilus influenzae 723 (Prokaryotes > Bacteria > other Gammaproteobacteria > Haemophilus)
The steps and any description are KEGG's general ones. This genome's genes are matched to them by orthology.

Reaction sequence 1 (genes listed for only part of it)
(1) L-Aspartate => 4-Phospho-L-aspartate. ATP + L-Aspartate <=> ADP + 4-Phospho-L-aspartate (R00480, EC 2.7.2.4). Catalysed by bifunctional aspartokinase / homoserine dehydrogenase 1: thrA (NTHI723_01623).
(2) 4-Phospho-L-aspartate => L-Aspartate 4-semialdehyde. L-Aspartate 4-semialdehyde + Orthophosphate + NADP+ <=> 4-Phospho-L-aspartate + NADPH + H+ (R02291, EC 1.2.1.11). Catalysed by aspartate-semialdehyde dehydrogenase: asd (NTHI723_01058).
(3) L-Aspartate 4-semialdehyde => (2S,4S)-4-Hydroxy-2,3,4,5-tetrahydrodipicolinate. L-Aspartate 4-semialdehyde + Pyruvate <=> (2S,4S)-4-Hydroxy-2,3,4,5-tetrahydrodipicolinate + H2O (R10147, EC 4.3.3.7). Catalysed by 4-hydroxy-tetrahydrodipicolinate synthase: dapA (NTHI723_01444).
(4) (2S,4S)-4-Hydroxy-2,3,4,5-tetrahydrodipicolinate => 2,3,4,5-Tetrahydrodipicolinate. 2,3,4,5-Tetrahydrodipicolinate + NAD+ + H2O <=> (2S,4S)-4-Hydroxy-2,3,4,5-tetrahydrodipicolinate + NADH + H+ (R04198, EC 1.17.1.8). Catalysed by 4-hydroxy-tetrahydrodipicolinate reductase: dapB (NTHI723_00059). Alternatively: 2,3,4,5-Tetrahydrodipicolinate + NADP+ + H2O <=> (2S,4S)-4-Hydroxy-2,3,4,5-tetrahydrodipicolinate + NADPH + H+ (R04199, EC 1.17.1.8). Catalysed by 4-hydroxy-tetrahydrodipicolinate reductase: dapB.
(5) 2,3,4,5-Tetrahydrodipicolinate => N-Succinyl-2-L-amino-6-oxoheptanedioate. Succinyl-CoA + 2,3,4,5-Tetrahydrodipicolinate + H2O <=> CoA + N-Succinyl-2-L-amino-6-oxoheptanedioate (R04365, EC 2.3.1.117). Catalysed by 2,3,4,5-tetrahydropyridine-2,6-dicarboxylate N-succinyltransferase: dapD (NTHI723_00417).
(6) N-Succinyl-2-L-amino-6-oxoheptanedioate <=> N-Succinyl-LL-2,6-diaminoheptanedioate. Reaction R04475. No gene is listed for this step.
(7) N-Succinyl-LL-2,6-diaminoheptanedioate => LL-2,6-Diaminoheptanedioate. N-Succinyl-LL-2,6-diaminoheptanedioate + H2O <=> Succinate + LL-2,6-Diaminoheptanedioate (R02734, EC 3.5.1.18). Catalysed by succinyl-diaminopimelate desuccinylase: dapE (NTHI723_01611).
(8) LL-2,6-Diaminoheptanedioate <=> meso-2,6-Diaminoheptanedioate (R02735, EC 5.1.1.7). Catalysed by diaminopimelate epimerase: dapF (NTHI723_00914).
(9) meso-2,6-Diaminoheptanedioate => L-Lysine. meso-2,6-Diaminoheptanedioate <=> L-Lysine + CO2 (R00451, EC 4.1.1.20). Catalysed by diaminopimelate decarboxylase: lysA (NTHI723_00936).

Further reactions
  meso-2,6-Diaminoheptanedioate => UDP-N-acetylmuramoyl-L-alanyl-gamma-D-glutamyl-meso-2,6-diaminopimelate. ATP + UDP-N-acetylmuramoyl-L-alanyl-D-glutamate + meso-2,6-Diaminoheptanedioate <=> ADP + Orthophosphate + UDP-N-acetylmuramoyl-L-alanyl-gamma-D-glutamyl-meso-2,6-diaminopimelate (R02788, EC 6.3.2.13). Catalysed by UDP-N-acetylmuramoyl-L-alanyl-D-glutamate--2,6-diaminopimelate ligase: murE (NTHI723_00511).
  UDP-N-acetylmuramoyl-L-alanyl-gamma-D-glutamyl-meso-2,6-diaminopimelate => UDP-N-acetylmuramoyl-L-alanyl-D-glutamyl-6-carboxy-L-lysyl-D-alanyl-D-alanine. ATP + UDP-N-acetylmuramoyl-L-alanyl-gamma-D-glutamyl-meso-2,6-diaminopimelate + D-Alanyl-D-alanine <=> ADP + Orthophosphate + UDP-N-acetylmuramoyl-L-alanyl-D-glutamyl-6-carboxy-L-lysyl-D-alanyl-D-alanine (R04617, EC 6.3.2.10). Catalysed by UDP-N-acetylmuramoyl-tripeptide--D-alanyl-D-alanine ligase: murF (NTHI723_00510).
  L-Homoserine <=> L-Aspartate 4-semialdehyde. L-Homoserine + NAD+ <=> L-Aspartate 4-semialdehyde + NADH + H+ (R01773, EC 1.1.1.3). Catalysed by bifunctional aspartokinase / homoserine dehydrogenase 1: thrA.
  L-Homoserine <=> L-Aspartate 4-semialdehyde. L-Homoserine + NADP+ <=> L-Aspartate 4-semialdehyde + NADPH + H+ (R01775, EC 1.1.1.3). Catalysed by bifunctional aspartokinase / homoserine dehydrogenase 1: thrA.

The pathway described above: Lysine biosynthesis - Haemophilus influenzae 723
KEGG pathway hix00300
Class: Metabolism > Amino acid metabolism
